Path2Models BMID000000140378: Cysteine and methionine metabolism
Organism: Rhizobium leguminosarum bv. trifolii (strain WSM2304)
40 reactions and 52 genes.
The model assigns no subsystems; reactions are grouped by the KEGG pathway of their KEGG reaction, so a group may be only a fragment of its pathway. Arrows are two-way because the pipeline did not curate directions.

reaction | equation | compartment | EC | gene rule | PMID
ATP:L-aspartate 4-phosphotransferase | ATP + L-aspartate(1-) <=> 4-phosphonato-L-aspartic acid(2-) + ADP | intracellular | 2.7.2.4 | Rleg2_3526 or MetaCyc_GJB3_3578_MONOMER | -
L-Aspartate-4-semialdehyde:NADP+ oxidoreductase (phosphorylating) | H(+) + 4-phosphonato-L-aspartic acid(2-) + NADPH <=> L-aspartate 4-semialdehyde + NADP(+) + phosphate | intracellular | 1.2.1.11 | Rleg2_3908 or MetaCyc_GJB3_3964_MONOMER | -
L-Homoserine:NAD+ oxidoreductase | H(+) + NADH(2-) + L-aspartate 4-semialdehyde <=> L-homoserine zwitterion + NAD(+) | intracellular | 1.1.1.3 | Rleg2_1545 or Rleg2_5063 | -
L-homoserine:NADP+ oxidoreductase | H(+) + L-aspartate 4-semialdehyde + NADPH <=> L-homoserine zwitterion + NADP(+) | intracellular | 1.1.1.3 | Rleg2_1545 or Rleg2_5063 or MetaCyc_GJB3_1567_MONOMER or MetaCyc_GJB3_5130_MONOMER | -
Succinyl-CoA:L-homoserine O-succinyltransferase | CoA + O-succinyl-L-homoserinate(1-) <=> L-homoserine zwitterion + succinyl-CoA(5-) | intracellular | 2.3.1.46 | Rleg2_3805 | -
Acetyl-CoA:L-homoserine O-acetyltransferase | CoA + O-acetyl-L-homoserine zwitterion <=> acetyl-CoA(4-) + L-homoserine zwitterion | intracellular | 2.3.1.31 | - | -
acetyl-CoA:L-serine O-acetyltransferase | CoA + O-acetyl-L-serine zwitterion <=> acetyl-CoA(4-) + L-serine | intracellular | 2.3.1.30 | Rleg2_1568 or Rleg2_3386 or MetaCyc_GJB3_1595_MONOMER or MetaCyc_GJB3_3432_MONOMER | -
L-Serine hydro-lyase | 2-aminoacrylic acid + H2O <=> L-serine | intracellular | 4.3.1.17 | Rleg2_1862 | -
L-serine hydro-lyase (adding homocysteine; L-cystathionine-forming) | H2O + L-cystathionine dizwitterion <=> homocysteine zwitterion + L-serine | intracellular | 4.2.1.22 | MetaCyc_GJB3_1457_MONOMER or MetaCyc_GJB3_4406_MONOMER | -
O4-succinyl-L-homoserine:hydrogen sulfide S-(3-amino-3-carboxypropyl)transferase | O-succinyl-L-homoserinate(1-) + hydrogen sulfide <=> homocysteine zwitterion + succinate(2-) | intracellular | 2.5.1.-, 2.5.1.48, 4.2.99.9 | Rleg2_0180 | -
5-Methyltetrahydrofolate:L-homocysteine S-methyltransferase | L-methionine zwitterion + (6S)-5,6,7,8-tetrahydrofolate <=> homocysteine zwitterion + 5-methyltetrahydrofolate(2-) | intracellular | 2.1.1.13, 2.1.1.14 | Rleg2_2651 or MetaCyc_GJB3_2686_MONOMER | -
L-cystathionine L-homocysteine-lyase (deaminating; pyruvate-forming) | H2O + L-cystathionine dizwitterion <=> homocysteine zwitterion + NH4(+) + pyruvate | intracellular | 4.4.1.8 | Rleg2_1564 or MetaCyc_GJB3_1591_MONOMER or MetaCyc_GJB3_4871_MONOMER | -
S-Adenosyl-L-homocysteine hydrolase | S-adenosyl-L-homocysteine + H2O <=> homocysteine zwitterion + adenosine | intracellular | 3.3.1.1 | Rleg2_0446 or Rleg2_3964 or MetaCyc_GJB3_453_MONOMER or MetaCyc_GJB3_4020_MONOMER | -
O-acetyl-L-homoserine:hydrogen sulfide S-(3-amino-3-carboxypropyl)transferase | O-acetyl-L-homoserine zwitterion + hydrogen sulfide <=> homocysteine zwitterion + acetate | intracellular | 2.5.1.49, 4.2.99.10, 4.2.99.8 | Rleg2_1242 or MetaCyc_GJB3_1254_MONOMER | -
O3-acetyl-L-serine:hydrogen-sulfide 2-amino-2-carboxyethyltransferase | acetate + L-cysteine zwitterion <=> O-acetyl-L-serine zwitterion + hydrogen sulfide | intracellular | 2.5.1.47, 2.5.1.49, 2.5.1.65, 4.2.99.8 | Rleg2_1438 or Rleg2_4340 or MetaCyc_GJB3_1457_MONOMER or MetaCyc_GJB3_4406_MONOMER | -
O3-Acetyl-L-serine acetate-lyase (adding hydrogen sulfide) | H(+) + S-sulfo-L-cysteine + acetate <=> trioxidosulfanidosulfate(1-) + O-acetyl-L-serine zwitterion | intracellular | 2.5.1.47, 2.5.1.48 | MetaCyc_GJB3_1457_MONOMER or MetaCyc_GJB3_4406_MONOMER | -
3-Mercaptopyruvate:cyanide sulfurtransferase | pyruvate + trioxidosulfanidosulfate(1-) <=> 3-mercaptopyruvate + HSO(3)(-) | intracellular | 2.8.1.2 | Rleg2_1436 | -
L-cysteine:2-oxoglutarate aminotransferase | 2-oxoglutarate + L-cysteine zwitterion <=> 3-mercaptopyruvate + glutamate(1-) | intracellular | 2.6.1.1 | Rleg2_2736 or Rleg2_4551 | -
L-Cysteine:2-oxoglutarate aminotransferase | 2-oxoglutarate + L-cysteine zwitterion <=> 3-mercaptopyruvate + L-glutamate | intracellular | 2.6.1.1, 2.6.1.3 | Rleg2_2736 or Rleg2_4551 | -
R07396 | 4-methylthio-2-oxobutanoate + L-glutamate <=> 2-oxoglutarate + L-methionine zwitterion | intracellular | 2.6.1.2, 2.6.1.42, 2.6.1.5, 2.6.1.57, 2.6.1.6, 2.6.1.73 | Rleg2_5386 | -
L-cysteate:2-oxoglutarate aminotransferase | 2-oxoglutarate + L-cysteate(1-) <=> 3-sulfonatopyruvate(2-) + L-glutamate | intracellular | 2.6.1.1 | Rleg2_2736 or Rleg2_4551 or MetaCyc_GJB3_4617_MONOMER or MetaCyc_GJB3_229_MONOMER or MetaCyc_GJB3_2772_MONOMER | -
3-sulfino-L-alanine:2-oxoglutarate aminotransferase | 2-oxoglutarate + 3-sulfino-L-alanine <=> 3-sulfinyl-pyruvate + L-glutamate | intracellular | 2.6.1.-, 2.6.1.1 | Rleg2_2736 or Rleg2_4551 | -
ATP:L-methionine S-adenosyltransferase | H2O + ATP + L-methionine zwitterion <=> diphosphate(3-) + S-adenosyl-L-methionine + phosphate | intracellular | 2.5.1.6 | Rleg2_0013 or MetaCyc_GJB3_13_MONOMER | -
S-Adenosyl-L-methionine:DNA (cytosine-5-)-methyltransferase | H(+) + a DNA 5-methylcytosine + S-adenosyl-L-homocysteine <=> DNA-Cytosines + S-adenosyl-L-methionine | intracellular | 2.1.1.37 | Rleg2_2449 or Rleg2_4938 or MetaCyc_GJB3_5005_MONOMER or MetaCyc_GJB3_89_MONOMER | -
S-Adenosyl-L-methionine:L-homocysteine S-methyltransferase | H(+) + S-adenosyl-L-homocysteine + L-methionine zwitterion <=> homocysteine zwitterion + S-adenosyl-L-methionine | intracellular | 2.1.1.-, 2.1.1.10 | Rleg2_2651 or MetaCyc_GJB3_4600_MONOMER | -
O-acetyl-L-homoserine acetate-lyase (L-homocysteine forming) | H(+) + thioredoxin + trioxidosulfanidosulfate(1-) + O-acetyl-L-homoserine zwitterion <=> homocysteine zwitterion + thioredoxin disulfide + acetate + HSO(3)(-) | intracellular | 2.5.1.49 | Rleg2_1242 | -
Trimethylaminoacetate:L-homosysteine S-methyltransferase | homocysteine zwitterion + betaine <=> N,N-dimethylglycine zwitterion + L-methionine zwitterion | intracellular | 2.1.1.5 | Rleg2_2651 | -
L-methionine methanethiol-lyase (deaminating;2-oxobutanoate-forming) | H2O + L-methionine zwitterion <=> NH4(+) + 2-oxobutanoate + methanethiol | intracellular | 4.4.1.11 | Rleg2_4673 or Rleg2_5066 | -
O-Succinyl-L-homoserine succinate-lyase (deaminating; 2-oxobutanoate-forming) | H(+) + H2O + O-succinyl-L-homoserinate(1-) <=> 2 H(+) + NH4(+) + 2-oxobutanoate + succinate(2-) | intracellular | 2.5.1.48, 4.2.99.9 | MetaCyc_GJB3_182_MONOMER or MetaCyc_GJB3_4739_MONOMER or MetaCyc_GJB3_5141_MONOMER | -
L-cystathionine cysteine-lyase (deaminating; 2-oxobutanoate-forming) | H2O + L-cystathionine dizwitterion <=> NH4(+) + 2-oxobutanoate + L-cysteine zwitterion | intracellular | 4.4.1.1 | MetaCyc_GJB3_5133_MONOMER | -
L-Cysteine hydrogen-sulfide-lyase (deaminating; pyruvate-forming) | H2O + L-cysteine zwitterion <=> H(+) + NH4(+) + pyruvate + hydrogen sulfide | intracellular | 4.1.99.1, 4.4.1.1, 4.4.1.8 | Rleg2_1564 or MetaCyc_GJB3_5133_MONOMER | -
L-Cystine L-Cysteine-lyase (deaminating) | H2O + L-cystine zwitterion <=> NH4(+) + pyruvate + 3-disulfanyl-L-alanine zwitterion | intracellular | 4.4.1.1, 4.4.1.8 | Rleg2_1564 | -
L-Methionine:oxygen oxidoreductase (deaminating) | H2O + dioxygen + L-methionine zwitterion <=> NH4(+) + hydrogen peroxide + 4-methylthio-2-oxobutanoate | intracellular | 1.4.3.2 | Rleg2_5386 | -
O-Succinyl-L-homoserine succinate-lyase (adding cysteine) | H(+) + succinate(2-) + L-cystathionine dizwitterion <=> L-cysteine zwitterion + O-succinyl-L-homoserinate(1-) | intracellular | 2.5.1.48, 4.2.99.9 | MetaCyc_GJB3_182_MONOMER or MetaCyc_GJB3_4739_MONOMER or MetaCyc_GJB3_5141_MONOMER | -
5-Methyltetrahydropteroyltri-L-glutamate:L-homocysteine S-methyltransferase | homocysteine zwitterion + 5-methyltetrahydropteroyltri-L-glutamate(4-) <=> tetrahydropteroyltri-L-glutamate(4-) + L-methionine zwitterion | intracellular | 2.1.1.14 | Rleg2_2651 | -
S-(5-deoxy-D-ribos-5-yl)-L-homocysteine homocysteine-lyase [(4S)-4,5-dihydroxypentan-2,3-dione-forming] | homocysteine zwitterion + (S)-4,5-dihydroxypentane-2,3-dione <=> S-(5-deoxy-D-ribos-5-yl)-L-homocysteine zwitterion | intracellular | 4.4.1.21 | - | -
S-Adenosyl-L-homocysteine homocysteinylribohydrolase | adenine + S-(5-deoxy-D-ribos-5-yl)-L-homocysteine zwitterion <=> S-adenosyl-L-homocysteine + H2O | intracellular | 3.2.2.9 | Rleg2_4309 or MetaCyc_GJB3_4375_MONOMER | -
Methylthioadenosine methylthioribohydrolase | adenine + 5-S-methyl-5-thio-alpha-D-ribofuranose <=> 5'-S-methyl-5'-thioadenosine + H2O | intracellular | 3.2.2.16, 3.2.2.9 | Rleg2_4309 or MetaCyc_GJB3_4375_MONOMER | -
S-methyl-5'-thioadenosine:phosphate S-methyl-5-thio-alpha-D-ribosyl-transferase | adenine + S-methyl-5-thio-alpha-D-ribose 1-phosphate(2-) <=> 5'-S-methyl-5'-thioadenosine + phosphate | intracellular | 2.4.2.28 | MetaCyc_GJB3_4375_MONOMER | -
5-Methylthio-5-deoxy-D-ribose-1-phosphate ketol-isomerase | S-methyl-5-thio-alpha-D-ribose 1-phosphate(2-) <=> S-methyl-5-thio-D-ribulose 1-phosphate(2-) | intracellular | 5.3.1.23 | - | -

Genes: Rleg2_3526, MetaCyc_GJB3_3578_MONOMER, Rleg2_3908, MetaCyc_GJB3_3964_MONOMER, Rleg2_1545, Rleg2_5063, MetaCyc_GJB3_1567_MONOMER, MetaCyc_GJB3_5130_MONOMER, Rleg2_0180, Rleg2_5386, Rleg2_4309, MetaCyc_GJB3_4375_MONOMER, Rleg2_2651, MetaCyc_GJB3_2686_MONOMER, Rleg2_1564, MetaCyc_GJB3_1591_MONOMER, MetaCyc_GJB3_4871_MONOMER, Rleg2_0013, MetaCyc_GJB3_13_MONOMER, Rleg2_0446, Rleg2_3964, MetaCyc_GJB3_453_MONOMER, MetaCyc_GJB3_4020_MONOMER, Rleg2_2449, Rleg2_4938, MetaCyc_GJB3_5005_MONOMER, MetaCyc_GJB3_89_MONOMER, Rleg2_4673, Rleg2_5066, Rleg2_1438, Rleg2_4340, MetaCyc_GJB3_1457_MONOMER, MetaCyc_GJB3_4406_MONOMER, Rleg2_1568, Rleg2_3386, MetaCyc_GJB3_1595_MONOMER, MetaCyc_GJB3_3432_MONOMER, Rleg2_1862, Rleg2_2736, Rleg2_4551, MetaCyc_GJB3_4617_MONOMER, MetaCyc_GJB3_229_MONOMER, MetaCyc_GJB3_2772_MONOMER, MetaCyc_GJB3_5133_MONOMER, Rleg2_1436, Rleg2_3805, Rleg2_1242, MetaCyc_GJB3_1254_MONOMER, MetaCyc_GJB3_4600_MONOMER, MetaCyc_GJB3_182_MONOMER, MetaCyc_GJB3_4739_MONOMER, MetaCyc_GJB3_5141_MONOMER